29349.0 (lanl/friendlyNets): Exchange and demand reactions
Organism: Alkalithermobacter paradoxus
103 reactions.

Boundary reactions, extracellular space, both ways: H+; Adenosine; D-Lactate; Na+; L-Malate; Pb; Xylose; ARSENOBETAINE; L-alanylglycine; Deoxyuridine; ala-L-Thr-L; ala-L-glu-L; Salicin; Cd2+; Cbl; Inosine; GLUM; D-Fructose; L-Glutamate; Cytidine; Ca2+; Cu2+; L-Leucine; Thymidine; D-Mannitol; chromate; Cys-Gly; L-Arginine; Ornithine; Maltose; Glycerol; Gly-Met; Phosphate; Deoxyadenosine; Zn2+; Uridine; ala-L-asp-L; Deoxycytidine; Sucrose; Dulcose; Gly-Phe; Ferrichrome; L-Aspartate; N-Acetyl-D-glucosamine; Gly-Cys; Ursin; Deoxyguanosine; Gly-Gln; Riboflavin; Deoxyinosine; Sorbitol; Vitamin B12r; Glycine; D-Mannose; Fe2+; Formate; Gly-Tyr; BET; Co2+; Hg2+; Ala-Leu; gly-asp-L; D-Glucose; TRHL; D-Ribose; gly-pro-L; Mg; L-Lactate; Gly-Leu; L-Isoleucine; BIOT; Vitamin B12; Choline; gly-glu-L; Ala-Gln; Uracil; met-L-ala-L; L-Valine; gly-asn-L; K+; Ala-His; CELB; Calomide; Ala-Ala; Oxalate; H2O; fe3; O2; CO2.

Boundary reactions, cytosol, leaves the system: Biomass; glycogen(n-1); S-Adenosyl-4-methylthio-2-oxobutanoate.

Boundary reactions, extracellular space, enters the system: Thiamin; Mn2+; Spermidine; L-Tryptophan; GSH; Putrescine; Heme; Cl-; 1,2-Diacyl-sn-glycerol dioctadecanoyl.

Boundary reactions, extracellular space, leaves the system: 7-8-Diaminononanoate; 2-Oxobutyrate.